Polyketide sugar unit biosynthesis - Brucella suis bv. 2 PT09143
KEGG pathway bsup00523
Organism: Brucella suis bv. 2 PT09143 (Prokaryotes > Bacteria > Alphaproteobacteria > Brucella)
Genes are placed on KEGG's reference pathway by orthology. The organism may not use every step.
Class: Metabolism > Metabolism of terpenoids and polyketides

dTDP-6-deoxy-L-Tal biosynthesis, Glc-1P => dTDP-6-deoxy-L-Tal (module M01022, partly present):
1) D-Glucose 1-phosphate => dTDP-glucose. Reaction R02328. No gene is listed for this step.
2) dTDP-glucose => dTDP-4-oxo-6-deoxy-D-glucose. dTDP-glucose <=> dTDP-4-oxo-6-deoxy-D-glucose + H2O (R06513, EC 4.2.1.46). Catalysed by dTDP-glucose 4,6-dehydratase: BSPT1_II0792.
3) dTDP-4-oxo-6-deoxy-D-glucose <=> dTDP-4-dehydro-beta-L-rhamnose (R06514, EC 5.1.3.13). Catalysed by dTDP-4-dehydrorhamnose 3,5-epimerase: rfbC (BSPT1_II0393).
4) dTDP-4-dehydro-beta-L-rhamnose => dTDP-6-deoxy-beta-L-talose. Reaction R10190 or R02776. No gene is listed for this step.
